AGORA2 Staphylococcus aureus M1462: Folate metabolism
Organism: Staphylococcus aureus M1462
24 reactions and 20 genes.

1. 4-amino-4-deoxychorismate synthase, EC 2.6.1.85
   chorismate + L-glutamine → 4-amino-4-deoxychorismate + L-glutamate  (cytosol)
   Genes: 1158495.3.676_21.peg or 1158495.3.677_22.peg

2. 4-aminobenzoate synthase, EC 4.1.3.38
   4-amino-4-deoxychorismate → 4-Aminobenzoate + H+ + Pyruvate  (cytosol)
   Genes: 1158495.3.678.peg

3. dihydropteroate synthase, EC 2.5.1.15
   2-Amino-4-hydroxy-6-hydroxymethyl-7,8-dihydropteridine + 4-Aminobenzoate → Dihydropteroate + H2O  (cytosol)
   Genes: U99_RS06395

4. dihydrofolate synthase, EC 6.3.2.12
   ATP + Dihydropteroate + L-glutamate → ADP + 7,8-Dihydrofolate + H+ + phosphate  (cytosol)
   Genes: 1158495.3.1685_11_19.peg

5. dihydrofolate reductase, EC 1.5.1.3
   7,8-Dihydrofolate + NADP+ ⇌ Folate + NADPH  (cytosol)
   Genes: U99_RS09890 or U99_RS17975

6. Dihydrofolate Reductase, EC 1.5.1.3
   7,8-Dihydrofolate + H+ + NADPH ⇌ NADP+ + 5,6,7,8-Tetrahydrofolate  (cytosol)
   Genes: 1158495.3.1152_12.peg or 1158495.3.2753_12.peg

7. TetrahydrofolateL-glutamate gamma-ligase (ADP-forming), EC 6.3.2.17
   ATP + L-glutamate + 5,6,7,8-Tetrahydrofolate → ADP + H+ + phosphate + Tetrahydrofolyl-[Glu](2)  (cytosol)
   Genes: 1158495.3.1685_11_19.peg

8. Formate-Tetrahydrofolate Ligase, EC 6.3.2.17
   ATP + Formate + 5,6,7,8-Tetrahydrofolate → 10-Formyltetrahydrofolate + ADP + phosphate  (cytosol)
   Genes: U99_RS12850

9. Folylpolyglutamate Synthetase (10Fthf), EC 6.3.2.17
   10-Formyltetrahydrofolate + ATP + 4 L-glutamate → 10-formyltetrahydrofolate-[Glu](5) + ADP + 3 H2O + H+ + phosphate  (cytosol)
   Genes: U99_RS12510 and U99_RS12510

10. Methenyltetrahydrofolate Cyclohydrolase, EC 3.5.4.9
   H2O + 5,10-Methenyltetrahydrofolate ⇌ 10-Formyltetrahydrofolate + H+  (cytosol)
   Genes: U99_RS12850 or (U99_RS08980 and U99_RS08980)

11. dihydropteroate synthase, EC 2.5.1.15
   2-Amino-4-hydroxy-6-hydroxymethyl-7,8-dihydropteridine diphosphate + 4-Aminobenzoate → Dihydropteroate + Diphosphate  (cytosol)
   Genes: 1158495.3.445.peg

12. alkaline phosphatase (Dihydroneopterin), EC 3.1.3.1
   7,8-dihydroneopterin 3-triphosphate(4-) + 3 H2O → Dihydroneopterin + 2 H+ + 3 phosphate  (cytosol)
   Genes: U99_RS17110

13. dihydroneopterin aldolase, EC 4.1.2.25
   Dihydroneopterin → 2-Amino-4-hydroxy-6-hydroxymethyl-7,8-dihydropteridine + glycolaldehyde  (cytosol)
   Genes: 1158495.3.446_7.peg

14. 2-amino-4-hydroxy-6-hydroxymethyldihydropteridine diphosphokinase, EC 2.7.6.3
   2-Amino-4-hydroxy-6-hydroxymethyl-7,8-dihydropteridine + ATP → 2-Amino-4-hydroxy-6-hydroxymethyl-7,8-dihydropteridine diphosphate + AMP + H+  (cytosol)
   Genes: 1158495.3.447.peg

15. Meso-diaminopimelate D-dehydrogenase, EC 1.4.1.16
   meso-2,6-Diaminoheptanedioate + H2O + NADP+ ⇌ H+ + L-2-Amino-6-oxopimelate + NADPH + Ammonium  (cytosol)
   Genes: 1158495.3.1183.peg

16. Dihydroneopterin triphosphate pyrophosphatase, EC 3.6.1.-
   7,8-dihydroneopterin 3-triphosphate(4-) + H2O → Dihydroneopterin monophosphate + H+ + Diphosphate  (cytosol)

17. Dihydroneopterin monophosphate dephosphorylase, EC 3.6.1.-
   Dihydroneopterin monophosphate + H2O → Dihydroneopterin + phosphate  (cytosol)

18. 5-Formethyltetrahydrofolate Cyclo-Ligase, EC 6.3.3.2
   5-formyltetrahydrofolate(2-) + ATP → ADP + 5,10-Methenyltetrahydrofolate + phosphate  (cytosol)
   Genes: U99_RS12005

19. Methylenetetrahydrofolate Dehydrogenase (NADP), EC 1.5.1.5
   5,10-Methylenetetrahydrofolate + NADP+ ⇌ 5,10-Methenyltetrahydrofolate + NADPH  (cytosol)
   Genes: U99_RS08980 and U99_RS08980

20. methylenetetrahydrofolate reductase NADPH2, EC 1.5.1.20
   5-Methyltetrahydrofolate + NADP+ ⇌ 2 H+ + 5,10-Methylenetetrahydrofolate + NADPH  (cytosol)
   Genes: U99_RS05560

21. GTP 7, 8-8, 9-Dihydrolase, EC 3.5.4.16
   GTP + H2O → Formamidopyrimidine nucleoside triphosphate  (cytosol)
   Genes: U99_RS06800

22. Formamidopyrimidine Nucleoside Triphosphate 7, 8-8, 9-Dihydrolase, EC 3.5.4.16
   Formamidopyrimidine nucleoside triphosphate + H2O → 2,5-Diaminopyrimidine nucleoside triphosphate + Formate + H+  (cytosol)
   Genes: U99_RS06800

23. GTP 7, 8-8, 9-Dihydrolase, EC 3.5.4.16
   2,5-Diaminopyrimidine nucleoside triphosphate → 2,5-Diamino-6-(5-triphosphoryl-3,4-trihydroxy-2-oxopentyl)- amino-4-oxopyrimidine  (cytosol)
   Genes: U99_RS06800

24. 2-Amino-4-Hydroxy-6- (Erythro-1, 2, 3-Trihydroxypropyl) Dihydropteridine Triphosphate 7, 8-8, 9-Dihydrolase, EC 3.5.4.16
   7,8-dihydroneopterin 3-triphosphate(4-) + H2O → 2,5-Diamino-6-(5-triphosphoryl-3,4-trihydroxy-2-oxopentyl)- amino-4-oxopyrimidine  (cytosol)
   Genes: U99_RS06800